Results_151012_ethanol_0.25_iMM904_NADcorrected_1127_FTHFLm_YPEtoh (tlawrence3/Tasmanian-Devil): Pyruvate metabolism
Organism: Saccharomyces cerevisiae S288C
16 reactions and 23 genes.
The model file names no subsystems; reactions are grouped by the subsystem or pathway that their identifiers have in BiGG, VMH, KEGG or MetaCyc, so a group may be only a fragment of its pathway.

- Acetate + ATP + Coenzyme_A -> Acetyl_CoA + AMP + Diphosphate in the cytosol. Acetyl-CoA synthetase (EC 6.2.1.1), encoded by ACS2 [YLR153C].
- 2_Oxoglutarate + L_Alanine <-> L_Glutamate + Pyruvate in the mitochondrion. L alanine transaminase  mitochondrial (EC 2.6.1.2), encoded by ALT1 [YLR089C].
- Acetaldehyde + H + Nicotinamide adenine dinucleotide reduced -> Ethanol + Nicotinamide adenine dinucleotide in the mitochondrion. Alcohol dehydrogenase  reverse rxn  acetaldehyde   ethanol   mitochondrial (EC 1.1.1.1, 1.1.1.71), encoded by ADH3 [YMR083W].
- Acetaldehyde + H2O + Nicotinamide adenine dinucleotide phosphate -> Acetate + 2 H + Nicotinamide adenine dinucleotide phosphate reduced in the mitochondrion. Aldehyde dehydrogenase  acetylaldehyde  NADP   mitochondrial (EC 1.2.1.-, 1.2.1.4, 1.2.1.5), encoded by ALD5 [YER073W] or ALD4 [YOR374W].
- Acetate + ATP + Coenzyme_A -> Acetyl_CoA + AMP + Diphosphate in the mitochondrion. Acetyl CoA synthetase (EC 6.2.1.1), encoded by ACS1 [YAL054C].
- Acetyl_CoA + H2O -> Acetate + Coenzyme_A + H in the mitochondrion. Acetyl CoA hydrolase  mitochondrial  irreversible (EC 3.1.2.1), encoded by ACH1 [YBL015W].
- Acetyl_CoA + 2_Oxoglutarate + H2O -> Coenzyme_A + H + 2 Hydroxybutane 1 2 4 tricarboxylate in the mitochondrion. Homocitrate synthase, no gene assigned.
- 2 Ferricytochrome_c + D_Lactate -> 2 Ferrocytochrome_c + Pyruvate in the mitochondrion. D lactate dehydrogenase  mitochondrial, encoded by (CYC1 [YJR048W] and DLD2 [YDL178W]) or (CYC7 [YEL039C] and DLD2 [YDL178W]).
- Dihydrolipoamide + Nicotinamide adenine dinucleotide <-> H + Lipoamide + Nicotinamide adenine dinucleotide reduced in the mitochondrion. Glycine cleavage complex  lipoamide   mitochondrial (EC 1.8.1, 1.8.1.4), encoded by GCV1 [YDR019C] and GCV2 [YMR189W] and GCV3 [YAL044C] and LPD1 [YFL018C].
- 2 Ferricytochrome_c [mitochondrion] + L_Lactate [cytosol] -> 2 Ferrocytochrome_c [mitochondrion] + Pyruvate [cytosol]. L Lactate dehydrogenase  cytosolicmitochondrial, encoded by (CYB2 [YML054C] and CYC7 [YEL039C]) or (CYB2 [YML054C] and CYC1 [YJR048W]).
- H + Pyruvate -> Acetaldehyde + CO2 in the cytosol. Pyruvate decarboxylase (EC 4.1.1.1), encoded by PDC6 [YGR087C] or PDC5 [YLR134W] or PDC1 [YLR044C].
- Acetaldehyde + H + Nicotinamide adenine dinucleotide reduced -> Ethanol + Nicotinamide adenine dinucleotide in the cytosol. Alcohol dehydrogenase  reverse rxn  acetaldehyde   ethanol (EC 1.1.1.1, 1.1.1.71), encoded by ADH1 [YOL086C] or ADH4 [YGL256W] or ADH5 [YBR145W].
- Ethanol + Nicotinamide adenine dinucleotide <-> Acetaldehyde + H + Nicotinamide adenine dinucleotide reduced in the cytosol. Alcohol dehydrogenase (ethanol) (EC 1.1.1.1, 1.1.1.71), encoded by SFA1 [YDL168W].
- Acetaldehyde + H + Pyruvate -> R Acetoin + CO2 in the cytosol. Pyruvate decarboxylase  acetoin forming, encoded by PDC1 [YLR044C] or PDC6 [YGR087C] or PDC5 [YLR134W].
- L_Malate + Nicotinamide adenine dinucleotide -> CO2 + Nicotinamide adenine dinucleotide reduced + Pyruvate in the mitochondrion. Malic enzyme  NAD   mitochondrial (EC 1.1.1.38, 1.1.1.39), encoded by MAE1 [YKL029C].
- L_Malate + Nicotinamide adenine dinucleotide phosphate -> CO2 + Nicotinamide adenine dinucleotide phosphate reduced + Pyruvate in the mitochondrion. Malic enzyme  NADP   mitochondrial (EC 1.1.1.40), encoded by MAE1 [YKL029C].

Genes: ACH1, ACS2, ACS1, ALT1, ADH1, ADH4, ADH5, ADH3, SFA1, ALD5, ALD4, CYC1, DLD2, CYC7, GCV1, GCV2, GCV3, LPD1, CYB2, MAE1, PDC6, PDC5, PDC1